Cholesterol metabolism in Helicobacter pylori Hp H 18
Subsystem of AGORA2 Helicobacter pylori Hp H 18, a genome-scale metabolic model of Helicobacter pylori Hp H 18, version 2.01. It holds 4 reactions and 4 genes.
Reactions are grouped by the subsystem they have in other AGORA2 strains.

- Dimethylallyl diphosphate + Isopentenyl diphosphate => Geranyl diphosphate + Diphosphate in the cytoplasm. Dimethylallyltranstransferase (EC 2.5.1.1), encoded by unknown gene and AYS30_RS05555 and unknown genes. Rhea 22411; KEGG R01658; MetaNetX MNXR97512.
- Geranyl diphosphate + Isopentenyl diphosphate => Farnesyl diphosphate + Diphosphate in the cytoplasm. Geranyltranstransferase (EC 2.5.1.10), encoded by unknown genes and AYS30_RS05555 and unknown gene) or AYS30_RS05555. Rhea 19364; KEGG R02003; MetaNetX MNXR99634.
- Farnesyl diphosphate + Isopentenyl diphosphate => Diphosphate + trans,trans,cis-Geranylgeranyl diphosphate in the cytoplasm. Farnesyltranstransferase (Trans, Trans, Cis-Geranylgeranyl Diphosphate-Generating) (EC 2.5.1.-), encoded by AYS30_RS06695 or AYS30_RS06990. MetaNetX MNXR99666.
- H+ + NADH + O2 + squalene => (S)-2,3-epoxysqualene + H2O + NAD+ in the cytoplasm. Squalene epoxidase (nad[c]), encoded by WP_000494624.1. MetaNetX MNXR4898.

Genes: AYS30_RS05555, AYS30_RS06695, AYS30_RS06990, WP_000494624.1